Cardiolipin Biosynthesis CL(15:0/i-15:0/16:0/18:2(9Z,11Z)) (SMP0300878)

Organism: Mus musculus
Category: Metabolite Pathway / Metabolic

Summary:
Cardiolipin (CL) is an important component of the inner mitochondrial membrane where it constitutes about 20% of the total lipid composition. It is essential for the optimal function of numerous enzymes that are involved in mitochondrial energy metabolism (Wikipedia). Cardiolipin biosynthesis occurs mainly in the mitochondria, but there also exists an alternative synthesis route for CDP-diacylglycerol that takes place in the endoplasmic reticulum. This second route may supplement this pathway. All membrane-localized enzymes are coloured dark green in the image. First, dihydroxyacetone phosphate (or glycerone phosphate) from glycolysis is used by the cytosolic enzyme glycerol-3-phosphate dehydrogenase [NAD(+)] to synthesize sn-glycerol 3-phosphate. Second, the mitochondrial outer membrane enzyme glycerol-3-phosphate acyltransferase esterifies an acyl-group to the sn-1 position of sn-glycerol 3-phosphate to form 1-acyl-sn-glycerol 3-phosphate (lysophosphatidic acid or LPA). Third, the enzyme 1-acyl-sn-glycerol-3-phosphate acyltransferase converts LPA into phosphatidic acid (PA or 1,2-diacyl-sn-glycerol 3-phosphate) by esterifying an acyl-group to the sn-2 position of the glycerol backbone. PA is then transferred to the inner mitochondrial membrane to continue cardiolipin synthesis. Fourth, magnesium-dependent phosphatidate cytidylyltransferase catalyzes the conversion of PA into CDP-diacylglycerol. Fifth, CDP-diacylglycerol--glycerol-3-phosphate 3-phosphatidyltransferase synthesizes phosphatidylglycerophosphate (PGP). Sixth, phosphatidylglycerophosphatase and protein-tyrosine phosphatase dephosphorylates PGP to form phosphatidylglycerol (PG). Last, cardiolipin synthase catalyzes the synthesis of cardiolipin by transferring a phosphatidyl group from a second CDP-diacylglycerol to PG. It requires a divalent metal cation cofactor.

References:
PMID 3027100, PMID 3755721, PMID 3015943, PMID 1721057, PMID 16682971, PMID 16141072